K. phaffi model iMT1026 Near - zero (bcoltman/Kphaffii_NearZero): Transport, Vacuolar
Organism: Komagataella phaffii GS115
32 reactions and 11 genes.

reaction | equation | compartment | EC | gene rule | PMID
L-glutamate transport out via proton symport, vacuolar | H+ [vacuole] + L-Glutamate [vacuole] -> H+ [cytosol] + L-Glutamate [cytosol] | several | - | PAS_chr2-2_0160 | -
Taurcholate via ABC system (vacuolar) | H2O [vacuole] + ATP [vacuole] + taurocholic acid [cytosol] -> Phosphate [vacuole] + H+ [vacuole] + ADP [vacuole] + taurocholic acid [vacuole] | several | - | PAS_chr1-1_0220 | -
Dihydroxyacetone transport via facilitated diffusion | Dihydroxyacetone [vacuole] <-> Dihydroxyacetone [cytosol] | several | - | - | -
GDP-GTP transport into vacuole | GDP [cytosol] + GTP [vacuole] <-> GTP [cytosol] + GDP [vacuole] | several | - | - | -
Mannose transport | D-Mannose [vacuole] <-> D-Mannose [cytosol] | several | - | - | -
GTP transport into vacuole via diffusion | GTP [cytosol] <-> GTP [vacuole] | several | - | - | -
Dihydroxyacetone phosphotransferase | Dihydroxyacetone phosphate [cytosol] -> Dihydroxyacetone phosphate [vacuole] | several | - | - | -
Inorganic phosphate exchange, diffusion | H+ [cytosol] + Phosphate [cytosol] <-> Phosphate [vacuole] + H+ [vacuole] | several | - | PAS_chr3_0495 | -
phosphatidylserine vacuolar transport, yeast-specific | phosphatidylserine, yeast-specific [cytosol] <-> phosphatidylserine, yeast-specific [vacuole] | several | - | - | -
phosphatidylethanolamine vacuolar transport, yeast-specific | phosphatidylethanolamine, yeast-specific [cytosol] <-> phosphatidylethanolamine, yeast-specific [vacuole] | several | - | - | -
CO2 vacuolar transport | CO2 [cytosol] <-> CO2 [vacuole] | several | - | - | -
glucose transport, vacuolar | D-Glucose [cytosol] <-> D-Glucose [vacuole] | several | - | - | -
H2O transport, vacuolar | H2O [cytosol] <-> H2O [vacuole] | several | - | - | -
trehalose vacuolar transport via proton symport | H+ [cytosol] + Trehalose [cytosol] <-> Trehalose [vacuole] + H+ [vacuole] | several | - | - | -
L-histidine transport in via proton antiport (vacuolar) | L-Histidine [cytosol] + H+ [vacuole] -> H+ [cytosol] + L-Histidine [vacuole] | several | - | PAS_chr3_0519 or PAS_chr1-3_0206 or PAS_chr3_1201 | -
L-cystine transport via proton symport (vacuolar) | H+ [vacuole] + L-Cystine [vacuole] -> H+ [cytosol] + L-Cystine [cytosol] | several | - | PAS_chr3_0821 or PAS_chr3_0226 | -
L-lysine transport in via proton antiport (vacuolar) | L-Lysine [cytosol] + H+ [vacuole] -> H+ [cytosol] + L-Lysine [vacuole] | several | - | PAS_chr3_0519 or PAS_chr1-3_0206 or PAS_chr3_1201 | -
Glycogen vacuolar 'transport' via autophagy | Glycogen [cytosol] -> Glycogen [vacuole] | several | - | - | -
L-arginine transport in via proton antiport (vacuolar) | L-Arginine [cytosol] + H+ [vacuole] -> H+ [cytosol] + L-Arginine [vacuole] | several | - | PAS_chr3_0519 | -
L-aspartate transport out via proton symport, vacuolar | H+ [vacuole] + L-Aspartate [vacuole] -> H+ [cytosol] + L-Aspartate [cytosol] | several | - | PAS_chr2-2_0160 | -
Reduced glutathione via ABC system (vacuolar) | H2O [vacuole] + Reduced glutathione [cytosol] + ATP [vacuole] -> Phosphate [vacuole] + H+ [vacuole] + ADP [vacuole] + Reduced glutathione [vacuole] | several | - | PAS_chr1-4_0619 | -
ATPase, vacuolar | H2O [cytosol] + ATP [cytosol] -> Phosphate [cytosol] + ADP [cytosol] + H+ [vacuole] | several | 3.6.1.15, 3.6.1.3, 3.6.1.5 | - | -
L-asparagine transport in via proton antiport (vacuolar) | L-Asparagine [cytosol] + H+ [vacuole] -> H+ [cytosol] + L-Asparagine [vacuole] | several | - | PAS_chr3_0226 | -
L-asparagine transport out via proton symport, vacuolar | H+ [vacuole] + L-Asparagine [vacuole] -> H+ [cytosol] + L-Asparagine [cytosol] | several | - | PAS_chr3_0295 or PAS_chr2-2_0343 or PAS_chr3_0226 | -
L-glutamine transport in via proton antiport (vacuolar) | L-Glutamine [cytosol] + H+ [vacuole] -> H+ [cytosol] + L-Glutamine [vacuole] | several | - | PAS_chr3_0226 | -
L-glutamine transport out via proton symport, vacuolar | H+ [vacuole] + L-Glutamine [vacuole] -> H+ [cytosol] + L-Glutamine [cytosol] | several | - | PAS_chr3_0295 or PAS_chr2-2_0343 or PAS_chr3_0226 or PAS_chr2-2_0160 | -
L-isoleucine transport in via proton antiport (vacuolar) | H+ [vacuole] + L-Isoleucine [cytosol] -> H+ [cytosol] + L-Isoleucine [vacuole] | several | - | PAS_chr3_0226 | -
L-isoleucine transport out via proton symport, vacuolar | H+ [vacuole] + L-Isoleucine [vacuole] -> H+ [cytosol] + L-Isoleucine [cytosol] | several | - | PAS_chr3_0295 or PAS_chr2-2_0343 or PAS_chr3_0226 | -
L-leucine transport in via proton antiport (vacuolar) | L-Leucine [cytosol] + H+ [vacuole] -> H+ [cytosol] + L-Leucine [vacuole] | several | - | PAS_chr3_0226 | -
L-leucine transport out via proton symport, vacuolar | H+ [vacuole] + L-Leucine [vacuole] -> H+ [cytosol] + L-Leucine [cytosol] | several | - | PAS_chr3_0295 or PAS_chr2-2_0343 | -
L-tyrosine transport in via proton antiport (vacuolar) | L-Tyrosine [cytosol] + H+ [vacuole] -> H+ [cytosol] + L-Tyrosine [vacuole] | several | - | PAS_chr3_0519 or PAS_chr3_0226 or PAS_chr3_1201 | -
L-tyrosine transport out via proton symport, vacuolar | H+ [vacuole] + L-Tyrosine [vacuole] -> H+ [cytosol] + L-Tyrosine [cytosol] | several | - | PAS_chr3_0295 or PAS_chr2-2_0343 | -

Genes: PAS_chr3_0226, PAS_chr2-2_0160, PAS_chr1-1_0220, PAS_chr3_0495, PAS_chr3_0519, PAS_chr1-3_0206, PAS_chr3_1201, PAS_chr3_0295, PAS_chr2-2_0343, PAS_chr3_0821, PAS_chr1-4_0619